Cardiolipin Biosynthesis CL(10:0/15:0/i-15:0/25:0) (SMP0178019)

Organism: Homo sapiens
Category: Metabolite Pathway / Metabolic

Summary:
Cardiolipin (CL) is an important component of the inner mitochondrial membrane where it constitutes about 20% of the total lipid composition. It is essential for the optimal function of numerous enzymes that are involved in mitochondrial energy metabolism (Wikipedia). Cardiolipin biosynthesis occurs mainly in the mitochondria, but there also exists an alternative synthesis route for CDP-diacylglycerol that takes place in the endoplasmic reticulum. This second route may supplement this pathway. All membrane-localized enzymes are coloured dark green in the image. First, dihydroxyacetone phosphate (or glycerone phosphate) from glycolysis is used by the cytosolic enzyme glycerol-3-phosphate dehydrogenase [NAD(+)] to synthesize sn-glycerol 3-phosphate. Second, the mitochondrial outer membrane enzyme glycerol-3-phosphate acyltransferase esterifies an acyl-group to the sn-1 position of sn-glycerol 3-phosphate to form 1-acyl-sn-glycerol 3-phosphate (lysophosphatidic acid or LPA). Third, the enzyme 1-acyl-sn-glycerol-3-phosphate acyltransferase converts LPA into phosphatidic acid (PA or 1,2-diacyl-sn-glycerol 3-phosphate) by esterifying an acyl-group to the sn-2 position of the glycerol backbone. PA is then transferred to the inner mitochondrial membrane to continue cardiolipin synthesis. Fourth, magnesium-dependent phosphatidate cytidylyltransferase catalyzes the conversion of PA into CDP-diacylglycerol. Fifth, CDP-diacylglycerol--glycerol-3-phosphate 3-phosphatidyltransferase synthesizes phosphatidylglycerophosphate (PGP). Sixth, phosphatidylglycerophosphatase and protein-tyrosine phosphatase dephosphorylates PGP to form phosphatidylglycerol (PG). Last, cardiolipin synthase catalyzes the synthesis of cardiolipin by transferring a phosphatidyl group from a second CDP-diacylglycerol to PG. It requires a divalent metal cation cofactor.

Reactions among these elements:
1. Dihydroxyacetone phosphate + NADH => Glycerol 3-phosphate + NAD; catalysed by Glycerol-3-phosphate dehydrogenase [NAD(+)], cytoplasmic (GPD1)
2. Decanoyl-CoA + Glycerol 3-phosphate => Coenzyme A + LysoPA(10:0/0:0); catalysed by Glycerol-3-phosphate acyltransferase (GPAM), glycerol-3-phosphate acyltransferase
3. LysoPA(10:0/0:0) + Pentadecanoyl-CoA => Coenzyme A + PA(10:0/15:0); catalysed by 1-Acyl-sn-glycerol-3-phosphate acyltransferase epsilon

Proteins:
Glycerol-3-phosphate dehydrogenase [NAD(+)], cytoplasmic (GPD1, P21695); 1-Acyl-sn-glycerol-3-phosphate acyltransferase epsilon (AGPAT5, Q9NUQ2); Phosphatidate cytidylyltransferase 2 (CDS2, O95674); CDP-diacylglycerol--glycerol-3-phosphate 3-phosphatidyltransferase, mitochondrial (PGS1, Q32NB8); Phosphatidylglycerophosphatase and protein-tyrosine phosphatase 1 (PTPMT1, Q8WUK0); Cardiolipin synthase (CRLS1, Q9UJA2); Glycerol-3-phosphate acyltransferase

Genes in the diagram:
GPAM

Metabolites:
CDP-DG(10:0/15:0); Coenzyme A; Cytidine monophosphate; Cytidine triphosphate; Decanoyl-CoA; Dihydroxyacetone phosphate; Glycerol 3-phosphate; Hydrogen Ion; LysoPA(10:0/0:0); NAD; NADH; PA(10:0/15:0); Pentadecanoyl-CoA; PG(16:0/16:0); PGP(10:0/15:0); Phosphate; Pyrophosphate; Water

References:
PMID 16678169, PMID 21173190, PMID 22409430, PMID 18238778, PMID 16460752, PMID 24549054, PMID 7772607, PMID 14702039, PMID 17974005